Path2Models BMID000000142640: Lysine degradation
Organism: Helicobacter pylori (strain 908)
1 reaction and 1 gene.
The model assigns no subsystems; reactions are grouped by the KEGG pathway of their KEGG reaction, so a group may be only a fragment of its pathway. Arrows are two-way because the pipeline did not curate directions.

- CoA + acetoacetyl-CoA(4-) <=> 2 acetyl-CoA(4-) in the intracellular. Acetyl-CoA:acetyl-CoA C-acetyltransferase (EC 2.3.1.16, 2.3.1.9), encoded by hp908_0708. KEGG R00238.